Efferocytosis - Sinorhizobium fredii NGR234
KEGG pathway rhi04148
Organism: Sinorhizobium fredii NGR234 (Prokaryotes > Bacteria > Alphaproteobacteria > Sinorhizobium)
Genes are placed on KEGG's reference pathway by orthology. The organism may not use every step.
Class: Cellular Processes > Transport and catabolism

## Genes
- arcA1 (NGR_c30820): arginase [K01476; EC 3.5.3.1]
- speF (NGR_c29260): ornithine decarboxylase SpeF [K01581; EC 4.1.1.17]
- fbcF3 (NGR_c16730): ubiquinol-cytochrome C reductase iron-sulfur subunit [K00411; EC 7.1.1.8]
- NGR_b08230: putative ubiquinol-cytochrome c reductase iron-sulfur subunit [K00411; EC 7.1.1.8]
- fbcF1 (NGR_b07090): ubiquinol-cytochrome c reductase iron-sulfur subunit [K00411; EC 7.1.1.8]
